Biosynthesis of secondary metabolites - Bifidobacterium animalis subsp. lactis V9 (part 1 of 2)
KEGG pathway blv01110
Organism: Bifidobacterium animalis subsp. lactis V9 (Prokaryotes > Bacteria > Actinomycetota > Bifidobacterium)
Genes are placed on KEGG's reference pathway by orthology. The organism may not use every step.
Class: Pathway map

[Valine/isoleucine biosynthesis, pyruvate => valine / 2-oxobutanoate => isoleucine (module M00019, complete in this genome)]
1) Pyruvate <=> (S)-2-Acetolactate. (S)-2-Acetolactate + CO2 <=> 2 Pyruvate (R00226, EC 2.2.1.6). Catalysed by acetolactate synthase I/II/III large subunit: BalV_0269; acetolactate synthase I/III small subunit: ilvH (BalV_0268).
2) (S)-2-Acetolactate <=> 3-Hydroxy-3-methyl-2-oxobutanoic acid (R05071, EC 1.1.1.86). Catalysed by ketol-acid reductoisomerase: BalV_0144.
3) 3-Hydroxy-3-methyl-2-oxobutanoic acid <=> (R)-2,3-Dihydroxy-3-methylbutanoate. (R)-2,3-Dihydroxy-3-methylbutanoate + NADP+ <=> 3-Hydroxy-3-methyl-2-oxobutanoic acid + NADPH + H+ (R04440, EC 1.1.1.86). Catalysed by ketol-acid reductoisomerase: BalV_0144.
  Alternative to steps 2-3: (S)-2-Acetolactate => (R)-2,3-Dihydroxy-3-methylbutanoate. (R)-2,3-Dihydroxy-3-methylbutanoate + NADP+ <=> (S)-2-Acetolactate + NADPH + H+ (R04439, EC 1.1.1.86). Catalysed by ketol-acid reductoisomerase: BalV_0144.
4) (R)-2,3-Dihydroxy-3-methylbutanoate <=> 3-Methyl-2-oxobutanoic acid. (R)-2,3-Dihydroxy-3-methylbutanoate <=> 3-Methyl-2-oxobutanoic acid + H2O (R04441, EC 4.2.1.9). Catalysed by dihydroxy-acid dehydratase: BalV_0606.
5) 3-Methyl-2-oxobutanoic acid <=> L-Valine. L-Valine + 2-Oxoglutarate <=> 3-Methyl-2-oxobutanoic acid + L-Glutamate (R01214, EC 2.6.1.42). Catalysed by branched-chain amino acid aminotransferase: BalV_0863.
6) New starting compound: 2-Oxobutanoate <=> (S)-2-Aceto-2-hydroxybutanoate. Pyruvate + 2-Oxobutanoate <=> (S)-2-Aceto-2-hydroxybutanoate + CO2 (R08648, EC 2.2.1.6). Catalysed by acetolactate synthase I/II/III large subunit: BalV_0269; acetolactate synthase I/III small subunit: ilvH.
7) (S)-2-Aceto-2-hydroxybutanoate <=> (R)-3-Hydroxy-3-methyl-2-oxopentanoate (R05069, EC 1.1.1.86). Catalysed by ketol-acid reductoisomerase: BalV_0144.
8) (R)-3-Hydroxy-3-methyl-2-oxopentanoate <=> (R)-2,3-Dihydroxy-3-methylpentanoate. (R)-2,3-Dihydroxy-3-methylpentanoate + NADP+ <=> (R)-3-Hydroxy-3-methyl-2-oxopentanoate + NADPH + H+ (R05068, EC 1.1.1.86). Catalysed by ketol-acid reductoisomerase: BalV_0144.
9) (R)-2,3-Dihydroxy-3-methylpentanoate <=> (S)-3-Methyl-2-oxopentanoic acid. (R)-2,3-Dihydroxy-3-methylpentanoate <=> (S)-3-Methyl-2-oxopentanoic acid + H2O (R05070, EC 4.2.1.9). Catalysed by dihydroxy-acid dehydratase: BalV_0606.
10) (S)-3-Methyl-2-oxopentanoic acid <=> L-Isoleucine. L-Isoleucine + 2-Oxoglutarate <=> (S)-3-Methyl-2-oxopentanoic acid + L-Glutamate (R02199, EC 2.6.1.42). Catalysed by branched-chain amino acid aminotransferase: BalV_0863.

[Threonine biosynthesis, aspartate => homoserine => threonine (module M00018, complete in this genome)]
1) L-Aspartate <=> 4-Phospho-L-aspartate. ATP + L-Aspartate <=> ADP + 4-Phospho-L-aspartate (R00480, EC 2.7.2.4). Catalysed by aspartate kinase: BalV_0208.
2) 4-Phospho-L-aspartate <=> L-Aspartate 4-semialdehyde. L-Aspartate 4-semialdehyde + Orthophosphate + NADP+ <=> 4-Phospho-L-aspartate + NADPH + H+ (R02291, EC 1.2.1.11). Catalysed by aspartate-semialdehyde dehydrogenase: BalV_0210.
3) L-Aspartate 4-semialdehyde <=> L-Homoserine. L-Homoserine + NAD+ <=> L-Aspartate 4-semialdehyde + NADH + H+ (R01773, EC 1.1.1.3). Catalysed by homoserine dehydrogenase: BalV_1372. Alternatively: L-Homoserine + NADP+ <=> L-Aspartate 4-semialdehyde + NADPH + H+ (R01775, EC 1.1.1.3). Catalysed by homoserine dehydrogenase: BalV_1372.
4) L-Homoserine <=> O-Phospho-L-homoserine. ATP + L-Homoserine <=> ADP + O-Phospho-L-homoserine (R01771, EC 2.7.1.39). Catalysed by homoserine kinase: BalV_1371.
5) O-Phospho-L-homoserine <=> L-Threonine. O-Phospho-L-homoserine + H2O <=> L-Threonine + Orthophosphate (R01466, EC 4.2.3.1). Catalysed by threonine synthase: BalV_0715.

[Leucine biosynthesis, 2-oxoisovalerate => 2-oxoisocaproate (module M00432, complete in this genome)]
1) 3-Methyl-2-oxobutanoic acid + Acetyl-CoA <=> alpha-Isopropylmalate. alpha-Isopropylmalate + CoA <=> Acetyl-CoA + 3-Methyl-2-oxobutanoic acid + H2O (R01213, EC 2.3.3.13). Catalysed by 2-isopropylmalate synthase: BalV_0212.
2) alpha-Isopropylmalate <=> (2R,3S)-3-Isopropylmalate. alpha-Isopropylmalate <=> 2-Isopropylmaleate + H2O (R03968, EC 4.2.1.33). Catalysed by 3-isopropylmalate/(R)-2-methylmalate dehydratase large subunit: BalV_0234; 3-isopropylmalate/(R)-2-methylmalate dehydratase small subunit: BalV_0235. Then: (2R,3S)-3-Isopropylmalate <=> 2-Isopropylmaleate + H2O (R04001, EC 4.2.1.33). Catalysed by 3-isopropylmalate/(R)-2-methylmalate dehydratase large subunit: BalV_0234; 3-isopropylmalate/(R)-2-methylmalate dehydratase small subunit: BalV_0235.
3) (2R,3S)-3-Isopropylmalate => 4-Methyl-2-oxopentanoate. (2R,3S)-3-Isopropylmalate + NAD+ <=> (2S)-2-Isopropyl-3-oxosuccinate + NADH + H+ (R04426, EC 1.1.1.85). Catalysed by 3-isopropylmalate dehydrogenase: BalV_1319. Then: 4-Methyl-2-oxopentanoate + CO2 <=> (2S)-2-Isopropyl-3-oxosuccinate (R01652). Non-enzymatic.

[dTDP-L-Rha biosynthesis, Glc-1P => dTDP-L-Rha (module M00793, complete in this genome)]
1) D-Glucose 1-phosphate <=> dTDP-glucose. dTTP + D-Glucose 1-phosphate <=> Diphosphate + dTDP-glucose (R02328, EC 2.7.7.24). Catalysed by glucose-1-phosphate thymidylyltransferase: BalV_1333.
2) dTDP-glucose <=> dTDP-4-oxo-6-deoxy-D-glucose. dTDP-glucose <=> dTDP-4-oxo-6-deoxy-D-glucose + H2O (R06513, EC 4.2.1.46). Catalysed by dTDP-glucose 4,6-dehydratase: BalV_1335.
3) dTDP-4-oxo-6-deoxy-D-glucose <=> dTDP-4-dehydro-beta-L-rhamnose (R06514, EC 5.1.3.13). Catalysed by dTDP-4-dehydrorhamnose 3,5-epimerase/reductase: BalV_1334.
4) dTDP-4-dehydro-beta-L-rhamnose <=> dTDP-L-rhamnose. dTDP-L-rhamnose + NADP+ <=> dTDP-4-dehydro-beta-L-rhamnose + NADPH + H+ (R02777, EC 1.1.1.133). Catalysed by dTDP-4-dehydrorhamnose 3,5-epimerase/reductase: BalV_1334.

[Histidine biosynthesis, PRPP => histidine (module M00026, partly present)]
1) 5-Phospho-alpha-D-ribose 1-diphosphate <=> 1-(5-Phospho-D-ribosyl)-ATP. 1-(5-Phospho-D-ribosyl)-ATP + Diphosphate <=> ATP + 5-Phospho-alpha-D-ribose 1-diphosphate (R01071, EC 2.4.2.17). Catalysed by ATP phosphoribosyltransferase: hisG (BalV_0765).
2) 1-(5-Phospho-D-ribosyl)-ATP <=> Phosphoribosyl-AMP. 1-(5-Phospho-D-ribosyl)-ATP + H2O <=> Phosphoribosyl-AMP + Diphosphate (R04035, EC 3.6.1.31). Catalysed by phosphoribosyl-ATP pyrophosphohydrolase: hisE (BalV_0764).
3) Phosphoribosyl-AMP <=> 5-(5-Phospho-D-ribosylaminoformimino)-1-(5-phosphoribosyl)-imidazole-4-carboxamide. Phosphoribosyl-AMP + H2O <=> 5-(5-Phospho-D-ribosylaminoformimino)-1-(5-phosphoribosyl)-imidazole-4-carboxamide (R04037, EC 3.5.4.19). Catalysed by phosphoribosyl-AMP cyclohydrolase: hisI (BalV_0755).
4) 5-(5-Phospho-D-ribosylaminoformimino)-1-(5-phosphoribosyl)-imidazole-4-carboxamide <=> N-(5'-Phospho-D-1'-ribulosylformimino)-5-amino-1-(5''-phospho-D-ribosyl)-4-imidazolecarboxamide (R04640, EC 5.3.1.16). Catalysed by phosphoribosyl isomerase A: BalV_1184.
5) N-(5'-Phospho-D-1'-ribulosylformimino)-5-amino-1-(5''-phospho-D-ribosyl)-4-imidazolecarboxamide <=> D-erythro-1-(Imidazol-4-yl)glycerol 3-phosphate. N-(5'-Phospho-D-1'-ribulosylformimino)-5-amino-1-(5''-phospho-D-ribosyl)-4-imidazolecarboxamide + L-Glutamine <=> D-erythro-1-(Imidazol-4-yl)glycerol 3-phosphate + 1-(5'-Phosphoribosyl)-5-amino-4-imidazolecarboxamide + L-Glutamate (R04558, EC 4.3.2.10). Catalysed by imidazole glycerol-phosphate synthase subunit HisF: BalV_0754; imidazole glycerol-phosphate synthase subunit HisH: hisH (BalV_1185).
6) D-erythro-1-(Imidazol-4-yl)glycerol 3-phosphate <=> 3-(Imidazol-4-yl)-2-oxopropyl phosphate. D-erythro-1-(Imidazol-4-yl)glycerol 3-phosphate <=> 3-(Imidazol-4-yl)-2-oxopropyl phosphate + H2O (R03457, EC 4.2.1.19). Catalysed by imidazoleglycerol-phosphate dehydratase: BalV_1187.
7) 3-(Imidazol-4-yl)-2-oxopropyl phosphate <=> L-Histidinol phosphate. L-Histidinol phosphate + 2-Oxoglutarate <=> 3-(Imidazol-4-yl)-2-oxopropyl phosphate + L-Glutamate (R03243, EC 2.6.1.9). Catalysed by histidinol-phosphate aminotransferase: BalV_1188.
8) L-Histidinol phosphate <=> L-Histidinol. Reaction R03013. No gene is listed for this step.
9) L-Histidinol <=> L-Histidinal. L-Histidinol + NAD+ <=> L-Histidinal + NADH + H+ (R03012, EC 1.1.1.23). Catalysed by histidinol dehydrogenase: hisD (BalV_1189).
10) L-Histidinal <=> L-Histidine. L-Histidinal + H2O + NAD+ <=> L-Histidine + NADH + H+ (R01163, EC 1.1.1.23). Catalysed by histidinol dehydrogenase: hisD.

[C5 isoprenoid biosynthesis, non-mevalonate pathway (module M00096, partly present)]
1) D-Glyceraldehyde 3-phosphate + Pyruvate <=> 1-Deoxy-D-xylulose 5-phosphate. Pyruvate + D-Glyceraldehyde 3-phosphate <=> 1-Deoxy-D-xylulose 5-phosphate + CO2 (R05636, EC 2.2.1.7). Catalysed by 1-deoxy-D-xylulose-5-phosphate synthase: BalV_0566.
2) 1-Deoxy-D-xylulose 5-phosphate <=> 2-C-Methyl-D-erythritol 4-phosphate. 2-C-Methyl-D-erythritol 4-phosphate + NADP+ <=> 1-Deoxy-D-xylulose 5-phosphate + NADPH + H+ (R05688, EC 1.1.1.267). Catalysed by 1-deoxy-D-xylulose-5-phosphate reductoisomerase: BalV_1214.
3) 2-C-Methyl-D-erythritol 4-phosphate <=> 4-(Cytidine 5'-diphospho)-2-C-methyl-D-erythritol. 2-C-Methyl-D-erythritol 4-phosphate + CTP <=> 4-(Cytidine 5'-diphospho)-2-C-methyl-D-erythritol + Diphosphate (R05633, EC 2.7.7.60). Catalysed by 2-C-methyl-D-erythritol 4-phosphate cytidylyltransferase: BalV_0322.
4) 4-(Cytidine 5'-diphospho)-2-C-methyl-D-erythritol <=> 2-Phospho-4-(cytidine 5'-diphospho)-2-C-methyl-D-erythritol. 4-(Cytidine 5'-diphospho)-2-C-methyl-D-erythritol + ATP <=> 2-Phospho-4-(cytidine 5'-diphospho)-2-C-methyl-D-erythritol + ADP (R05634, EC 2.7.1.148). Catalysed by 4-diphosphocytidyl-2-C-methyl-D-erythritol kinase: BalV_1558.
5) 2-Phospho-4-(cytidine 5'-diphospho)-2-C-methyl-D-erythritol <=> 2-C-Methyl-D-erythritol 2,4-cyclodiphosphate. 2-Phospho-4-(cytidine 5'-diphospho)-2-C-methyl-D-erythritol <=> 2-C-Methyl-D-erythritol 2,4-cyclodiphosphate + CMP (R05637, EC 4.6.1.12). Catalysed by 2-C-methyl-D-erythritol 2,4-cyclodiphosphate synthase: BalV_0956.
6) 2-C-Methyl-D-erythritol 2,4-cyclodiphosphate <=> 1-Hydroxy-2-methyl-2-butenyl 4-diphosphate. 2-C-Methyl-D-erythritol 2,4-cyclodiphosphate + 2 Reduced ferredoxin <=> 1-Hydroxy-2-methyl-2-butenyl 4-diphosphate + H2O + 2 Oxidized ferredoxin (R08689, EC 1.17.7.1). Catalysed by (E)-4-hydroxy-3-methylbut-2-enyl-diphosphate synthase: ispG (BalV_1213). Alternatively: 1-Hydroxy-2-methyl-2-butenyl 4-diphosphate + H2O + Oxidized flavodoxin <=> 2-C-Methyl-D-erythritol 2,4-cyclodiphosphate + Reduced flavodoxin (R10859, EC 1.17.7.3). Catalysed by (E)-4-hydroxy-3-methylbut-2-enyl-diphosphate synthase: ispG.
7) 1-Hydroxy-2-methyl-2-butenyl 4-diphosphate <=> Isopentenyl diphosphate. 1-Hydroxy-2-methyl-2-butenyl 4-diphosphate + 2 Reduced ferredoxin + 2 H+ <=> Isopentenyl diphosphate + 2 Oxidized ferredoxin + H2O (R05884, EC 1.17.7.4). Catalysed by 4-hydroxy-3-methylbut-2-en-1-yl diphosphate reductase: BalV_1128.
8) Isopentenyl diphosphate <=> Dimethylallyl diphosphate. Reaction R01123. No gene is listed for this step.

[Lysine biosynthesis, DAP aminotransferase pathway, aspartate => lysine (module M00527, partly present)]
1) L-Aspartate <=> 4-Phospho-L-aspartate. Reaction R00480 (BalV_0208), as in step 1 of module M00018.
2) 4-Phospho-L-aspartate <=> L-Aspartate 4-semialdehyde. Reaction R02291 (BalV_0210), as in step 2 of module M00018.
3) L-Aspartate 4-semialdehyde <=> (2S,4S)-4-Hydroxy-2,3,4,5-tetrahydrodipicolinate. L-Aspartate 4-semialdehyde + Pyruvate <=> (2S,4S)-4-Hydroxy-2,3,4,5-tetrahydrodipicolinate + H2O (R10147, EC 4.3.3.7). Catalysed by 4-hydroxy-tetrahydrodipicolinate synthase: BalV_1286.
4) (2S,4S)-4-Hydroxy-2,3,4,5-tetrahydrodipicolinate <=> 2,3,4,5-Tetrahydrodipicolinate. 2,3,4,5-Tetrahydrodipicolinate + NAD+ + H2O <=> (2S,4S)-4-Hydroxy-2,3,4,5-tetrahydrodipicolinate + NADH + H+ (R04198, EC 1.17.1.8). Catalysed by 4-hydroxy-tetrahydrodipicolinate reductase: BalV_1287. Alternatively: 2,3,4,5-Tetrahydrodipicolinate + NADP+ + H2O <=> (2S,4S)-4-Hydroxy-2,3,4,5-tetrahydrodipicolinate + NADPH + H+ (R04199, EC 1.17.1.8). Catalysed by 4-hydroxy-tetrahydrodipicolinate reductase: BalV_1287.
5) 2,3,4,5-Tetrahydrodipicolinate <=> LL-2,6-Diaminoheptanedioate. Reaction R07613. No gene is listed for this step.
6) LL-2,6-Diaminoheptanedioate <=> meso-2,6-Diaminoheptanedioate (R02735, EC 5.1.1.7). Catalysed by diaminopimelate epimerase: BalV_1225.
7) meso-2,6-Diaminoheptanedioate <=> L-Lysine. meso-2,6-Diaminoheptanedioate <=> L-Lysine + CO2 (R00451, EC 4.1.1.20). Catalysed by diaminopimelate decarboxylase: BalV_1373.

[Shikimate pathway, phosphoenolpyruvate + erythrose-4P => chorismate (module M00022, partly present)]
1) Phosphoenolpyruvate + D-Erythrose 4-phosphate <=> 2-Dehydro-3-deoxy-D-arabino-heptonate 7-phosphate. Phosphoenolpyruvate + D-Erythrose 4-phosphate + H2O <=> 2-Dehydro-3-deoxy-D-arabino-heptonate 7-phosphate + Orthophosphate (R01826, EC 2.5.1.54). Catalysed by 3-deoxy-7-phosphoheptulonate synthase: BalV_0326, BalV_0328.
2) 2-Dehydro-3-deoxy-D-arabino-heptonate 7-phosphate <=> 3-Dehydroquinate. 2-Dehydro-3-deoxy-D-arabino-heptonate 7-phosphate <=> 3-Dehydroquinate + Orthophosphate (R03083, EC 4.2.3.4). Catalysed by shikimate kinase / 3-dehydroquinate synthase: aroB (BalV_0899).
3) 3-Dehydroquinate <=> 3-Dehydroshikimate. 3-Dehydroquinate <=> 3-Dehydroshikimate + H2O (R03084, EC 4.2.1.10). Catalysed by 3-dehydroquinate dehydratase II: BalV_0898.
4) 3-Dehydroshikimate <=> Shikimate. Reaction R02413. No gene is listed for this step.
5) Shikimate <=> Shikimate 3-phosphate. ATP + Shikimate <=> ADP + Shikimate 3-phosphate (R02412, EC 2.7.1.71). Catalysed by shikimate kinase / 3-dehydroquinate synthase: aroB.
6) Shikimate 3-phosphate <=> 5-O-(1-Carboxyvinyl)-3-phosphoshikimate. Phosphoenolpyruvate + Shikimate 3-phosphate <=> Orthophosphate + 5-O-(1-Carboxyvinyl)-3-phosphoshikimate (R03460, EC 2.5.1.19). Catalysed by 3-phosphoshikimate 1-carboxyvinyltransferase: BalV_0939.
7) 5-O-(1-Carboxyvinyl)-3-phosphoshikimate <=> Chorismate. 5-O-(1-Carboxyvinyl)-3-phosphoshikimate <=> Chorismate + Orthophosphate (R01714, EC 4.2.3.5). Catalysed by chorismate synthase: BalV_0900.

[Ornithine-ammonia cycle (module M00978, partly present)]
1) Ammonia <=> L-Glutamine. ATP + L-Glutamate + Ammonia <=> ADP + Orthophosphate + L-Glutamine (R00253, EC 6.3.1.2). Catalysed by glutamine synthetase: BalV_0675, BalV_1182.
2) L-Glutamine <=> Carbamoyl phosphate. 2 ATP + L-Glutamine + HCO3- + H2O <=> 2 ADP + Orthophosphate + L-Glutamate + Carbamoyl phosphate (R00575, EC 6.3.5.5). Catalysed by carbamoyl-phosphate synthase large subunit: BalV_0603; carbamoyl-phosphate synthase small subunit: BalV_0602.
3) Carbamoyl phosphate <=> L-Citrulline. Carbamoyl phosphate + L-Ornithine <=> Orthophosphate + L-Citrulline (R01398, EC 2.1.3.3). Catalysed by ornithine carbamoyltransferase: BalV_0700.
4) L-Citrulline <=> N-(L-Arginino)succinate. ATP + L-Citrulline + L-Aspartate <=> AMP + Diphosphate + N-(L-Arginino)succinate (R01954, EC 6.3.4.5). Catalysed by argininosuccinate synthase: BalV_0702.
5) N-(L-Arginino)succinate <=> L-Arginine. N-(L-Arginino)succinate <=> Fumarate + L-Arginine (R01086, EC 4.3.2.1). Catalysed by argininosuccinate lyase: BalV_0703.
6) L-Arginine <=> CO2 + Ammonia. Reaction R13308. No gene is listed for this step.

[Phenylalanine biosynthesis, chorismate => phenylpyruvate => phenylalanine (module M00024, partly present)]
1) Chorismate <=> Prephenate (R01715, EC 5.4.99.5). Catalysed by chorismate mutase: BalV_1421; chorismate mutase / prephenate dehydratase: BalV_1115.
2) Prephenate <=> Phenylpyruvate. Prephenate <=> Phenylpyruvate + H2O + CO2 (R01373, EC 4.2.1.51). Catalysed by chorismate mutase / prephenate dehydratase: BalV_1115.
3) Phenylpyruvate <=> L-Phenylalanine. L-Phenylalanine + 2-Oxoglutarate <=> Phenylpyruvate + L-Glutamate (R00694, EC 2.6.1.1, 2.6.1.9). Catalysed by aspartate aminotransferase: BalV_0297; histidinol-phosphate aminotransferase: BalV_1188; aspartate aminotransferase: BalV_0248.

[C10-C20 isoprenoid biosynthesis, bacteria (module M00364, partly present)]
1) Dimethylallyl diphosphate + Isopentenyl diphosphate <=> Geranyl diphosphate. Dimethylallyl diphosphate + Isopentenyl diphosphate <=> Diphosphate + Geranyl diphosphate (R01658, EC 2.5.1.1). Catalysed by geranylgeranyl diphosphate synthase, type I: BalV_1065.
2) Geranyl diphosphate + Isopentenyl diphosphate <=> trans,trans-Farnesyl diphosphate. Geranyl diphosphate + Isopentenyl diphosphate <=> Diphosphate + trans,trans-Farnesyl diphosphate (R02003, EC 2.5.1.10). Catalysed by geranylgeranyl diphosphate synthase, type I: BalV_1065.
3) trans,trans-Farnesyl diphosphate + Isopentenyl diphosphate <=> Geranylgeranyl diphosphate. trans,trans-Farnesyl diphosphate + Isopentenyl diphosphate <=> Diphosphate + Geranylgeranyl diphosphate (R02061, EC 2.5.1.29). Catalysed by geranylgeranyl diphosphate synthase, type I: BalV_1065.

[Trehalose biosynthesis, D-glucose-1P => trehalose (module M00565, partly present)]
1) D-Glucose 1-phosphate <=> ADP-glucose. ATP + D-Glucose 1-phosphate <=> Diphosphate + ADP-glucose (R00948, EC 2.7.7.27). Catalysed by glucose-1-phosphate adenylyltransferase: glgC (BalV_0878).
2) ADP-glucose <=> Amylose. Reaction R02421. No gene is listed for this step.
3) Amylose <=> Starch (R02110, EC 2.4.1.18). Catalysed by 1,4-alpha-glucan branching enzyme: BalV_0958.
4) Starch <=> Maltodextrin. Starch + n H2O <=> (n+1) Maltodextrin (R11261, EC 3.2.1.68). Catalysed by isoamylase: BalV_0361, BalV_0941.
5) Maltodextrin <=> 1-alpha-D-[(1->4)-alpha-D-Glucosyl](n-1)-alpha-D-glucopyranoside. Reaction R01824. No gene is listed for this step.
6) 1-alpha-D-[(1->4)-alpha-D-Glucosyl](n-1)-alpha-D-glucopyranoside <=> alpha,alpha-Trehalose. Reaction R11256. No gene is listed for this step.

[Further reactions]
  L-Glutamate <=> L-Glutamyl-tRNA(Glu). tRNA(Glu) + L-Glutamate + ATP <=> L-Glutamyl-tRNA(Glu) + Diphosphate + AMP (R05578, EC 6.1.1.17). Catalysed by glutamyl-tRNA synthetase: gltX (BalV_0231).
  2-Phosphoglycolate <=> Glycolate. 2-Phosphoglycolate + H2O <=> Glycolate + Orthophosphate (R01334, EC 3.1.3.18). Catalysed by phosphoglycolate phosphatase: BalV_0775.
  Glycine <=> Ammonia. Glycine + Tetrahydrofolate + NAD+ <=> 5,10-Methylenetetrahydrofolate + Ammonia + CO2 + NADH + H+ (R01221, EC 1.4.1.27). Catalysed by dihydrolipoyl dehydrogenase: BalV_0677; glycine cleavage system H protein: BalV_1322.
  Riboflavin <=> FMN. ATP + Riboflavin <=> ADP + FMN (R00549, EC 2.7.1.26). Catalysed by riboflavin kinase / FMN adenylyltransferase: BalV_0401.
  FMN <=> FAD. ATP + FMN <=> Diphosphate + FAD (R00161, EC 2.7.7.2). Catalysed by riboflavin kinase / FMN adenylyltransferase: BalV_0401.
  1,4-Dihydroxy-2-naphthoate + all-trans-Polyprenyl diphosphate <=> Demethylmenaquinol. all-trans-Polyprenyl diphosphate + 1,4-Dihydroxy-2-naphthoate <=> Demethylmenaquinol + Diphosphate + CO2 (R10757, EC 2.5.1.74). Catalysed by 1,4-dihydroxy-2-naphthoate polyprenyltransferase: BalV_0427.
  D-Fructose 6-phosphate <=> D-Mannose 6-phosphate. D-Mannose 6-phosphate <=> D-Fructose 6-phosphate (R00772, EC 5.3.1.8). Catalysed by mannose-6-phosphate isomerase: BalV_0430.
  D-Mannose 1-phosphate <=> GDP-mannose. GTP + D-Mannose 1-phosphate <=> Diphosphate + GDP-mannose (R00885, EC 2.7.7.13). Catalysed by mannose-1-phosphate guanylyltransferase: BalV_0283.
  Indoleglycerol phosphate <=> Indole. Indoleglycerol phosphate <=> Indole + D-Glyceraldehyde 3-phosphate (R02340, EC 4.2.1.20). Catalysed by tryptophan synthase alpha chain: trpA (BalV_0761); tryptophan synthase beta chain: BalV_0760.
  L-Methionine <=> S-Adenosyl-L-methionine. Orthophosphate + Diphosphate + S-Adenosyl-L-methionine <=> ATP + L-Methionine + H2O (R00177, EC 2.5.1.6). Catalysed by S-adenosylmethionine synthetase: BalV_0608.
  Acetyl-CoA + Oxaloacetate <=> Citrate. Citrate + CoA <=> Acetyl-CoA + H2O + Oxaloacetate (R00351, EC 2.3.3.1). Catalysed by citrate synthase: BalV_0515.
  Citrate <=> cis-Aconitate. Citrate <=> cis-Aconitate + H2O (R01325, EC 4.2.1.3). Catalysed by aconitate hydratase A / 2-methylisocitrate dehydratase: BalV_1098.
  cis-Aconitate <=> Isocitrate. Isocitrate <=> cis-Aconitate + H2O (R01900, EC 4.2.1.3). Catalysed by aconitate hydratase A / 2-methylisocitrate dehydratase: BalV_1098.
  Chorismate <=> Anthranilate. Chorismate + Ammonia <=> Anthranilate + Pyruvate + H2O (R00985, EC 4.1.3.27). Catalysed by anthranilate synthase component I: BalV_0756.
  Chorismate <=> Anthranilate. Chorismate + L-Glutamine <=> Anthranilate + Pyruvate + L-Glutamate (R00986, EC 4.1.3.27). Catalysed by anthranilate synthase component I: BalV_0756.
  Anthranilate <=> N-(5-Phospho-D-ribosyl)anthranilate. N-(5-Phospho-D-ribosyl)anthranilate + Diphosphate <=> Anthranilate + 5-Phospho-alpha-D-ribose 1-diphosphate (R01073, EC 2.4.2.18). Catalysed by anthranilate phosphoribosyltransferase: trpD (BalV_1069).
  N-(5-Phospho-D-ribosyl)anthranilate <=> 1-(2-Carboxyphenylamino)-1-deoxy-D-ribulose 5-phosphate (R03509, EC 5.3.1.24). Catalysed by phosphoribosyl isomerase A: BalV_1184.
  Indoleglycerol phosphate <=> L-Tryptophan. L-Serine + Indoleglycerol phosphate <=> L-Tryptophan + D-Glyceraldehyde 3-phosphate + H2O (R02722, EC 4.2.1.20). Catalysed by tryptophan synthase alpha chain: trpA; tryptophan synthase beta chain: BalV_0760.
  2-Dehydropantoate <=> (R)-Pantoate. (R)-Pantoate + NADP+ <=> 2-Dehydropantoate + NADPH + H+ (R02472, EC 1.1.1.169). Catalysed by 2-dehydropantoate 2-reductase: BalV_1237.
  L-Arogenate <=> L-Phenylalanine. L-Arogenate <=> L-Phenylalanine + H2O + CO2 (R00691, EC 4.2.1.51). Catalysed by chorismate mutase / prephenate dehydratase: BalV_1115.
  L-Glutamate + L-Cysteine => gamma-L-Glutamyl-L-cysteine. ATP + L-Glutamate + L-Cysteine <=> ADP + Orthophosphate + gamma-L-Glutamyl-L-cysteine (R00894, EC 6.3.2.2). Catalysed by glutamate---cysteine ligase: BalV_1267.
  trans,trans-Farnesyl diphosphate <=> di-trans,poly-cis-Undecaprenyl diphosphate. trans,trans-Farnesyl diphosphate + 8 Isopentenyl diphosphate <=> di-trans,poly-cis-Undecaprenyl diphosphate + 8 Diphosphate (R06447, EC 2.5.1.31). Catalysed by undecaprenyl diphosphate synthase: BalV_1210.
  Acetyl-CoA <=> Malonyl-CoA. ATP + Acetyl-CoA + HCO3- <=> ADP + Orthophosphate + Malonyl-CoA (R00742, EC 6.4.1.2). Catalysed by acetyl-CoA/propionyl-CoA/long-chain acyl-CoA carboxylase, biotin carboxylase, biotin carboxyl carrier protein: BalV_0137, BalV_0305.
  cis-beta-D-Glucosyl-2-hydroxycinnamate <=> cis-2-Hydroxycinnamate. cis-beta-D-Glucosyl-2-hydroxycinnamate + H2O <=> cis-2-Hydroxycinnamate + D-Glucose (R04998, EC 3.2.1.21). Catalysed by beta-glucosidase: BalV_0047, BalV_1499; beta-glucosidase: BalV_0147.
  L-Aspartate <=> Oxaloacetate. L-Aspartate + 2-Oxoglutarate <=> Oxaloacetate + L-Glutamate (R00355, EC 2.6.1.1). Catalysed by aspartate aminotransferase: BalV_0297; aspartate aminotransferase: BalV_0248.
  Pyruvate <=> Phosphoenolpyruvate. ATP + Pyruvate <=> ADP + Phosphoenolpyruvate (R00200, EC 2.7.1.40). Catalysed by pyruvate kinase: BalV_0947.
  Pyruvate <=> Acetyl-CoA. Pyruvate + CoA + NAD+ <=> Acetyl-CoA + CO2 + NADH + H+ (R00209, EC 1.2.1.104). Catalysed by dihydrolipoyl dehydrogenase: BalV_0677.
  L-Tyrosine <=> 3-(4-Hydroxyphenyl)pyruvate. L-Tyrosine + 2-Oxoglutarate <=> 3-(4-Hydroxyphenyl)pyruvate + L-Glutamate (R00734, EC 2.6.1.1, 2.6.1.9). Catalysed by aspartate aminotransferase: BalV_0297; histidinol-phosphate aminotransferase: BalV_1188; aspartate aminotransferase: BalV_0248.
